One subsystem of AGORA 1.03 Nevskia ramosa DSM 11499, a genome-scale metabolic model of Nevskia ramosa DSM 11499: 11 reactions and 20 genes.

- (R)-3-hydroxybutanoyl-CoA(4-) + NADP+ <=> Acetoacetyl-CoA + H+ + NADPH in the cytosol. (R)-3-Hydroxybutanoyl-CoA:NADP+ oxidoreductase, encoded by g.207204.CDS.503 or g.207204.CDS.503.
- Formate + NAD+ => CO2 + NADH in the cytosol. Formate Dehydrogenase (EC 1.2.1.2), encoded by g.207204.CDS.1747 or (g.207204.CDS.2569 or g.207204.CDS.2637) or g.207204.CDS.378.
- Oxidized ferredoxin + 2 L-glutamate(1-) <=> 2-Oxoglutarate + Reduced ferredoxin + L-glutamine in the cytosol. glu-L[c]:ferredoxin oxidoreductase (transaminating), encoded by g.207204.CDS.3250.
- CoA + H+ + (S)-malate(2-) <=> Acetyl-CoA + glyoxylate + H2O in the cytosol. Glyoxylate synthase, reversible, encoded by g.207204.CDS.558.
- glyoxylate + H2O + NAD+ => 2 H+ + NADH + oxalate(2-) in the cytosol. Glyoxylate Oxidase, encoded by g.207204.CDS.3430 or g.207204.CDS.331 or g.207204.CDS.3322 or g.207204.CDS.2827.
- 2-phosphonatoglycolate(3-) + H2O => glycolate + phosphate in the cytosol. Phosphoglycolate Phosphatase (EC 3.1.3.18), encoded by g.207204.CDS.623.
- glycolate + O2 => glyoxylate + Hydrogen peroxide in the cytosol. Glycolate oxidase (EC 1.1.3.15), encoded by unknown gene and g.207204.CDS.1015.
- glycolate + Ubiquinone-8 => glyoxylate + Ubiquinol-8 in the cytosol. Glycolate oxidase, encoded by (g.207204.CDS.1447 or g.207204.CDS.3770) and g.207204.CDS.1015 and g.207204.CDS.1157.
- glycolate + Menaquinone 8 => glyoxylate + Menaquinol 8 in the cytosol. Glycolate oxidase, encoded by g.207204.CDS.1157 and g.207204.CDS.1015 and (g.207204.CDS.1447 or g.207204.CDS.3770).
- 2-Demethylmenaquinone 8 + glycolate => 2-Demethylmenaquinol 8 + glyoxylate in the cytosol. Glycolate oxidase, encoded by g.207204.CDS.1015 and g.207204.CDS.1157 and (g.207204.CDS.3770 or g.207204.CDS.1447).
- H+ + L-tartrate <=> CO2 + D-glycerate in the cytosol. (R,R)-tartrate carboxy-lyase (D-glycerate-forming), encoded by g.207204.CDS.2706 or g.207204.CDS.1422 or g.207204.CDS.1553 or g.207204.CDS.2538.

Genes: g.207204.CDS.503, g.207204.CDS.1747, g.207204.CDS.2569, g.207204.CDS.2637, g.207204.CDS.378, g.207204.CDS.3250, g.207204.CDS.3430, g.207204.CDS.331, g.207204.CDS.3322, g.207204.CDS.2827, g.207204.CDS.558, g.207204.CDS.1015, g.207204.CDS.1447, g.207204.CDS.3770, g.207204.CDS.1157, g.207204.CDS.623, g.207204.CDS.2706, g.207204.CDS.1422, g.207204.CDS.1553, g.207204.CDS.2538

Subsystem: Glyoxylate and dicarboxylate metabolism